One subsystem of AGORA2 Enterococcus faecalis B2202, a genome-scale metabolic model of Enterococcus faecalis B2202, version 2.01: 174 reactions and 181 genes (part 1 of 2).

- 1,5-Diaminopentane [cytosol] → 1,5-Diaminopentane [extracellular space]. 1,5-Diaminopentane (cadaverine) export, no gene assigned.
- 2-Oxobutanoate [extracellular space] + H+ [extracellular space] ⇌ 2-Oxobutanoate [cytosol] + H+ [cytosol]. 2-Oxobutanoate transport via proton symport, reversible, no gene assigned.
- 4-Aminobenzoate [extracellular space] + H+ [extracellular space] → 4-Aminobenzoate [cytosol] + H+ [cytosol]. 4-aminobenzoic acid transport via proton symport, no gene assigned.
- 5-Fluorouracil [extracellular space] ⇌ 5-Fluorouracil [cytosol]. 5-Fluorouracil transport via Faciliated Diffusion, no gene assigned.
- Acetaldehyde [extracellular space] ⇌ Acetaldehyde [cytosol]. Acetaldehyde Reversible Transport, no gene assigned.
- N-acetyl-D-glucosamine [extracellular space] + H+ [extracellular space] → N-acetyl-D-glucosamine [cytosol] + H+ [cytosol]. N-acetylglucosamine transport via proton symport irreversible, no gene assigned.
- N-acetyl-D-glucosamine [extracellular space] + Phosphoenolpyruvate [cytosol] → N-acetyl-D-glucosamine 6-phosphate(2-) [cytosol] + Pyruvate [cytosol]. N-Acetyl-D-glucosamine transport via PEP:Pyr PTS (EC 2.7.1.69), encoded by SOA_RS08275 and (SOA_RS07440 or SOA_RS07435 or SOA_RS12215) and (SOA_RS07440 or SOA_RS07435 or SOA_RS12215) and unknown gene.
- H+ [extracellular space] + Pyruvate [extracellular space] ⇌ H+ [cytosol] + Pyruvate [cytosol]. Transport of Pyruvate Reversible via Proton Symport, no gene assigned.
- (R)-Acetoin [extracellular space] ⇌ (R)-Acetoin [cytosol]. R acetoin diffusion, no gene assigned.
- Acetate [extracellular space] ⇌ Acetate [cytosol]. acetate transporter, no gene assigned.
- Adenine [extracellular space] + H+ [extracellular space] → Adenine [cytosol] + H+ [cytosol]. adenine transport in via proton symport, no gene assigned.
- Adenosine [extracellular space] + H+ [extracellular space] ⇌ Adenosine [cytosol] + H+ [cytosol]. Adenosine Transport Cnt3, no gene assigned.
- Adenosylcobalamin [extracellular space] + ATP [cytosol] + H2O [cytosol] → Adenosylcobalamin [cytosol] + ADP [cytosol] + H+ [cytosol] + phosphate [cytosol]. Adenosylcobalamin transport via ABC system, encoded by 1157384.3.1573_56.peg.
- L-alanyl-L-aspartate [extracellular space] + ATP [cytosol] + H2O [cytosol] → ADP [cytosol] + L-alanyl-L-aspartate [cytosol] + H+ [cytosol] + phosphate [cytosol]. L-alanyl-L-aspartate transport via ABC system, encoded by (SOA_RS19790 or SOA_RS09205) or (SOA_RS19780 or SOA_RS09195) or (SOA_RS09200 or SOA_RS19795) or (SOA_RS05595 or SOA_RS10010 or SOA_RS12205 or SOA_RS13515 or SOA_RS04540 or SOA_RS17525 or SOA_RS19775 or SOA_RS09180 or SOA_RS19470 or SOA_RS19660 or SOA_RS20685 or SOA_RS08725).
- L-alanyl-L-glutamine [extracellular space] + ATP [cytosol] + H2O [cytosol] → ADP [cytosol] + L-alanyl-L-glutamine [cytosol] + H+ [cytosol] + phosphate [cytosol]. L-alanyl-L-glutamine transport via ABC system, encoded by (SOA_RS09205 or SOA_RS19790) or (SOA_RS09195 or SOA_RS19780) or (SOA_RS09200 or SOA_RS19795) or (SOA_RS13515 or SOA_RS04540 or SOA_RS17525 or SOA_RS05595 or SOA_RS12205 or SOA_RS10010 or SOA_RS19660 or SOA_RS20685 or SOA_RS08725 or SOA_RS19775 or SOA_RS19470 or SOA_RS09180).
- L-alanyl-L-glutamate [extracellular space] + ATP [cytosol] + H2O [cytosol] → ADP [cytosol] + L-alanyl-L-glutamate [cytosol] + H+ [cytosol] + phosphate [cytosol]. L-alanyl-L-glutamate transport via ABC system, encoded by (SOA_RS19790 or SOA_RS09205) or (SOA_RS09195 or SOA_RS19780) or (SOA_RS09200 or SOA_RS19795) or (SOA_RS17525 or SOA_RS04540 or SOA_RS13515 or SOA_RS05595 or SOA_RS10010 or SOA_RS12205 or SOA_RS19660 or SOA_RS20685 or SOA_RS08725 or SOA_RS19775 or SOA_RS19470 or SOA_RS09180).
- L-alanylglycine [extracellular space] + ATP [cytosol] + H2O [cytosol] → ADP [cytosol] + L-alanylglycine [cytosol] + H+ [cytosol] + phosphate [cytosol]. L-alanylglycine transport via ABC system, encoded by (SOA_RS09205 or SOA_RS19790) or (SOA_RS09195 or SOA_RS19780) or (SOA_RS19795 or SOA_RS09200) or (SOA_RS04540 or SOA_RS13515 or SOA_RS17525 or SOA_RS12205 or SOA_RS10010 or SOA_RS05595 or SOA_RS08725 or SOA_RS20685 or SOA_RS19660 or SOA_RS19470 or SOA_RS09180 or SOA_RS19775).
- L-alanyl-L-histidine [extracellular space] + ATP [cytosol] + H2O [cytosol] → ADP [cytosol] + L-alanyl-L-histidine [cytosol] + H+ [cytosol] + phosphate [cytosol]. L-alanyl-L-histidine transport via ABC system, encoded by (SOA_RS09205 or SOA_RS19790) or (SOA_RS09195 or SOA_RS19780) or (SOA_RS19795 or SOA_RS09200) or (SOA_RS19775 or SOA_RS09180 or SOA_RS19470 or SOA_RS19660 or SOA_RS20685 or SOA_RS08725 or SOA_RS05595 or SOA_RS12205 or SOA_RS10010 or SOA_RS17525 or SOA_RS04540 or SOA_RS13515).
- L-alanyl-L-leucine [extracellular space] + ATP [cytosol] + H2O [cytosol] → ADP [cytosol] + L-alanyl-L-leucine [cytosol] + H+ [cytosol] + phosphate [cytosol]. L-alanyl-L-leucine transport via ABC system, encoded by (SOA_RS09205 or SOA_RS19790) or (SOA_RS09195 or SOA_RS19780) or (SOA_RS19795 or SOA_RS09200) or (SOA_RS05595 or SOA_RS12205 or SOA_RS10010 or SOA_RS17525 or SOA_RS13515 or SOA_RS04540 or SOA_RS19775 or SOA_RS19470 or SOA_RS09180 or SOA_RS19660 or SOA_RS20685 or SOA_RS08725).
- L-alanine [extracellular space] ⇌ L-alanine [cytosol]. Transport of Alanine via Pat4, encoded by 1157384.3.1061.peg.
- L-alanyl-L-threonine [extracellular space] + ATP [cytosol] + H2O [cytosol] → ADP [cytosol] + L-alanyl-L-threonine [cytosol] + H+ [cytosol] + phosphate [cytosol]. L-alanyl-L-threonine transport via ABC system, encoded by (SOA_RS09205 or SOA_RS19790) or (SOA_RS09195 or SOA_RS19780) or (SOA_RS19795 or SOA_RS09200) or (SOA_RS09180 or SOA_RS19470 or SOA_RS19775 or SOA_RS20685 or SOA_RS08725 or SOA_RS19660 or SOA_RS12205 or SOA_RS10010 or SOA_RS05595 or SOA_RS04540 or SOA_RS13515 or SOA_RS17525).
- Allantoin [extracellular space] + H+ [extracellular space] ⇌ Allantoin [cytosol] + H+ [cytosol]. Allatoin transport in via proton symport, encoded by SOA_RS20535 or SOA_RS19270.
- Arbutin [extracellular space] + Phosphoenolpyruvate [cytosol] → Arbutin 6-phosphate [cytosol] + Pyruvate [cytosol]. arbutin transport via PEP:Pyr PTS, encoded by (SOA_RS06085 or SOA_RS12645 or SOA_RS16945) and (SOA_RS12645 or SOA_RS16945 or SOA_RS06085) and SOA_RS08275 and unknown gene and (SOA_RS16945 or SOA_RS12645 or SOA_RS06085).
- L-arabinose [extracellular space] + ATP [cytosol] + H2O [cytosol] → ADP [cytosol] + L-arabinose [cytosol] + H+ [cytosol] + phosphate [cytosol]. L-arabinose transport via ABC system (EC 3.6.3.17), encoded by (SOA_RS15580 and SOA_RS15575 and SOA_RS15585) or SOA_RS09335.
- L-arginine [extracellular space] + ATP [cytosol] + H2O [cytosol] → ADP [cytosol] + L-arginine [cytosol] + H+ [cytosol] + phosphate [cytosol]. L-arginine transport via ABC system (EC 3.6.3.21), encoded by 1157384.3.239_30.peg or 1157384.3.861_30.peg.
- L-arginine [extracellular space] + Ornithine [cytosol] ⇌ L-arginine [cytosol] + Ornithine [extracellular space]. Y+Lat2 Utilized Transport, encoded by 1157384.3.148.peg.
- L-arginine [extracellular space] + H+ [extracellular space] → L-arginine [cytosol] + H+ [cytosol]. L arginine transport in via proton symport, no gene assigned.
- Arsenobetaine [extracellular space] + ATP [cytosol] + H2O [cytosol] → ADP [cytosol] + Arsenobetaine [cytosol] + H+ [cytosol] + phosphate [cytosol]. arsenobetaine transport in via ABC system, encoded by SOA_RS17140 and SOA_RS17140 and SOA_RS17135.
- L-asparagine [extracellular space] + H+ [extracellular space] ⇌ L-asparagine [cytosol] + H+ [cytosol]. L-asparagine reversible transport via proton symport, no gene assigned.
- L-aspartate [extracellular space] + H+ [extracellular space] ⇌ L-aspartate [cytosol] + H+ [cytosol]. L-aspartate reversible transport via proton symport, no gene assigned.
- calcium(2+) [extracellular space] + H+ [cytosol] → calcium(2+) [cytosol] + H+ [extracellular space]. Calcium transport via proton antiport, irreversible, no gene assigned.
- ATP [cytosol] + Cob(I)alamin [extracellular space] + H2O [cytosol] → ADP [cytosol] + Cob(I)alamin [cytosol] + H+ [cytosol] + phosphate [cytosol]. Cob(1)alamin transport via ABC system (EC 3.6.3.33), encoded by SOA_RS12800 and SOA_RS12795 and SOA_RS12790 and unknown gene.
- ATP [cytosol] + Cob(II)alamin [extracellular space] + H2O [cytosol] → ADP [cytosol] + Cob(II)alamin [cytosol] + H+ [cytosol] + phosphate [cytosol]. Cob(II)alamin transport via ABC system, encoded by SOA_RS12795 and SOA_RS12790 and SOA_RS12800.
- ATP [cytosol] + Cadmium [cytosol] + H2O [cytosol] → ADP [cytosol] + Cadmium [extracellular space] + H+ [cytosol] + phosphate [cytosol]. cadmium transport out via ABC system (EC 3.6.3.3, 3.6.3.46), encoded by SOA_RS11660 or SOA_RS09025 or SOA_RS17065 or SOA_RS08500.
- cellobiose [extracellular space] + Phosphoenolpyruvate [cytosol] → 6-Phospho-beta-D-glucosyl-(1,4)-D-glucose [cytosol] + Pyruvate [cytosol]. cellobiose transport via PEPPyr PTS, encoded by ((SOA_RS15755 or SOA_RS13790 or SOA_RS06190 or SOA_RS08850 or SOA_RS12275 or SOA_RS09695 or SOA_RS09725 or SOA_RS10485) and SOA_RS09720) or (SOA_RS10480 or SOA_RS13410 or SOA_RS09715 or SOA_RS09690).
- ATP [cytosol] + L-cysteinylglycine [extracellular space] + H2O [cytosol] → ADP [cytosol] + L-cysteinylglycine [cytosol] + H+ [cytosol] + phosphate [cytosol]. L-cysteinylglycine transport via ABC system, encoded by (SOA_RS19790 or SOA_RS09205) or (SOA_RS09195 or SOA_RS19780) or (SOA_RS09200 or SOA_RS19795) or (SOA_RS19775 or SOA_RS19470 or SOA_RS09180 or SOA_RS19660 or SOA_RS20685 or SOA_RS08725 or SOA_RS05595 or SOA_RS10010 or SOA_RS12205 or SOA_RS04540 or SOA_RS13515 or SOA_RS17525).
- ATP [cytosol] + Choline [extracellular space] + H2O [cytosol] → ADP [cytosol] + Choline [cytosol] + H+ [cytosol] + phosphate [cytosol]. choline transport via ABC system, encoded by SOA_RS08985 and SOA_RS08980 and SOA_RS08975 and SOA_RS08990.
- ATP [cytosol] + Choline sulfate [extracellular space] + H2O [cytosol] → ADP [cytosol] + Choline sulfate [cytosol] + H+ [cytosol] + phosphate [cytosol]. Choline ABC transport, encoded by SOA_RS08980 and SOA_RS08985 and SOA_RS08975 and SOA_RS08990.
- Citrate [extracellular space] + H+ [extracellular space] → Citrate [cytosol] + H+ [cytosol]. citrate transport in via proton symport, no gene assigned.
- CO2 [extracellular space] ⇌ CO2 [cytosol]. CO2 Transporter via Diffusion, no gene assigned.
- Co2+ [cytosol] ⇌ Co2+ [extracellular space]. cobalt transport in/out via permease (no H+), encoded by SOA_RS09565.
- ATP [cytosol] + L-Carnitine [extracellular space] + H2O [cytosol] → ADP [cytosol] + L-Carnitine [cytosol] + H+ [cytosol] + phosphate [cytosol]. L-carnitine transport via ABC system, encoded by SOA_RS08990 and SOA_RS08985 and SOA_RS08980 and SOA_RS08975.
- cytosine [extracellular space] + H+ [extracellular space] → cytosine [cytosol] + H+ [cytosol]. cytosine transport in via proton symport, encoded by SOA_RS20535.
- ATP [cytosol] + crotonobetaine [extracellular space] + H2O [cytosol] → ADP [cytosol] + crotonobetaine [cytosol] + H+ [cytosol] + phosphate [cytosol]. Crotono-betaine ABC transport, encoded by SOA_RS17135 and SOA_RS17140 and SOA_RS17140.
- L-cysteine [extracellular space] + H+ [extracellular space] ⇌ L-cysteine [cytosol] + H+ [cytosol]. L-cysteine reversible transport via proton symport, no gene assigned.
- ATP [cytosol] + Gemcitabine [extracellular space] + H2O [cytosol] → ADP [cytosol] + Gemcitabine [cytosol] + H+ [cytosol] + phosphate [cytosol]. Gemcitabine (2,2-difluorodeoxycytidine) Purine nucleoside ABC transporter, encoded by 1157384.3.175_22.peg or 1157384.3.176_22.peg or 1157384.3.177_23.peg or 1157384.3.178_24.peg or 1157384.3.179_25.peg.
- 2,2-Difluorodeoxyuridine [cytosol] → 2,2-Difluorodeoxyuridine [extracellular space]. 2,2-Difluorodeoxyuridine export, encoded by 1157384.3.175_22.peg or 1157384.3.176_22.peg or 1157384.3.177_23.peg or 1157384.3.178_24.peg or 1157384.3.179_25.peg.
- L-dopa [extracellular space] + Dopamine [cytosol] ⇌ L-dopa [cytosol] + Dopamine [extracellular space]. L-Dopa/Dopamine antiport, encoded by 1157384.3.615.peg.
- L-dopa [extracellular space] + Dopamine [cytosol] + H+ [cytosol] + Sodium [extracellular space] ⇌ L-dopa [cytosol] + Dopamine [extracellular space] + H+ [extracellular space] + Sodium [cytosol]. L-Dopa/Dopamine antiport via Na+ and proton, encoded by 1157384.3.616.peg.
- ATP [cytosol] + 2-deoxy-D-ribose [extracellular space] + H2O [cytosol] → ADP [cytosol] + 2-deoxy-D-ribose [cytosol] + H+ [cytosol] + phosphate [cytosol]. Deoxyribose transport via ABC system, encoded by unknown genes and SOA_RS19085 and unknown gene.
- Ethanolamine [extracellular space] + H+ [extracellular space] → Ethanolamine [cytosol] + H+ [cytosol]. Ethanolamine transport in via proton symport, encoded by SOA_RS12700.
- Ethanol [extracellular space] + H+ [extracellular space] ⇌ Ethanol [cytosol] + H+ [cytosol]. ethanol reversible transport via proton symport, no gene assigned.
- 5-Fluorocytosine [extracellular space] ⇌ 5-Fluorocytosine [cytosol]. 5-fluorocytosine transport via Faciliated Diffusion, no gene assigned.
- ATP [cytosol] + Fe2+ [extracellular space] + H2O [cytosol] → ADP [cytosol] + Fe2+ [cytosol] + H+ [cytosol] + phosphate [cytosol]. iron (II) transport via ABC system, encoded by SOA_RS07075.
- ATP [cytosol] + Fe3+ [extracellular space] + H2O [cytosol] → ADP [cytosol] + Fe3+ [cytosol] + H+ [cytosol] + phosphate [cytosol]. iron (III) transport via ABC system (EC 3.6.3.30), no gene assigned.
- ATP [cytosol] + Ferrichrome [extracellular space] + H2O [cytosol] → ADP [cytosol] + Ferrichrome [cytosol] + H+ [cytosol] + phosphate [cytosol]. Ferrichrome transport via ABC module, encoded by (SOA_RS19670 and (SOA_RS19680 or SOA_RS19675) and SOA_RS19665) or unknown genes and SOA_RS04945 and unknown gene).
- ATP [cytosol] + Folate [cytosol] + H2O [cytosol] → ADP [cytosol] + Folate [extracellular space] + H+ [cytosol] + phosphate [cytosol]. Folate Transport by ABCa11, encoded by 1157384.3.906_25.peg.
- Folate [cytosol] → Folate [extracellular space]. Folate secretion, no gene assigned.
- Formate [extracellular space] + H+ [extracellular space] ⇌ Formate [cytosol] + H+ [cytosol]. formate transport in via proton symport, encoded by SOA_RS19605 or SOA_RS11590.
- D-Fructose [extracellular space] + Phosphoenolpyruvate [cytosol] → D-Fructose 1-phosphate [cytosol] + Pyruvate [cytosol]. D-fructose transport via PEP:Pyr PTS, encoded by SOA_RS08305 and SOA_RS08275 and SOA_RS08305 and SOA_RS08305 and unknown gene.
- D-Fructose [extracellular space] ⇌ D-Fructose [cytosol]. Transport of D-Fructose via Uniport, no gene assigned.
- galactitol [extracellular space] + Phosphoenolpyruvate [cytosol] → Galactitol 1-phosphate [cytosol] + Pyruvate [cytosol]. Galactitol transport via PEP:Pyr PTS, encoded by unknown genes and SOA_RS08275.
- ATP [cytosol] + D-Galactose [extracellular space] + H2O [cytosol] → ADP [cytosol] + D-Galactose [cytosol] + H+ [cytosol] + phosphate [cytosol]. D-galactose transport via ABC system (EC 3.6.3.17), no gene assigned.
- D-Galactose [extracellular space] ⇌ D-Galactose [cytosol]. Galactose Transport (Uniport), no gene assigned.
- D-Glucosamine [extracellular space] + Phosphoenolpyruvate [cytosol] → D-Glucosamine 6-phosphate [cytosol] + Pyruvate [cytosol]. D-glucosamine transport via PEP:Pyr PTS, encoded by unknown gene and SOA_RS08275.
- ATP [cytosol] + gamma-butyrobetaine [extracellular space] + H2O [cytosol] → ADP [cytosol] + gamma-butyrobetaine [cytosol] + H+ [cytosol] + phosphate [cytosol]. gbbtn[c] ABC transport, encoded by SOA_RS17140 and SOA_RS17135 and SOA_RS17140.
- D-gluconate [extracellular space] + H+ [extracellular space] ⇌ D-gluconate [cytosol] + H+ [cytosol]. D-gluconate transport via proton symport, reversible, no gene assigned.
- ATP [cytosol] + D-glucose [extracellular space] + H2O [cytosol] → ADP [cytosol] + D-glucose [cytosol] + H+ [cytosol] + phosphate [cytosol]. D-glucose transport via ABC system (EC 3.6.3.17), encoded by (SOA_RS15585 and SOA_RS15580 and SOA_RS15575) or SOA_RS09335.
- D-glucose [extracellular space] + Phosphoenolpyruvate [cytosol] → D-Glucose 6-phosphate [cytosol] + Pyruvate [cytosol]. D-glucose transport via PEP:Pyr PTS, encoded by unknown genes and SOA_RS16360) or (SOA_RS16360 and unknown genes and SOA_RS08275) or ((SOA_RS09430 or SOA_RS04375) and (SOA_RS04375 or SOA_RS09430)).
- ATP [cytosol] + L-glutamine [extracellular space] + H2O [cytosol] → ADP [cytosol] + L-glutamine [cytosol] + H+ [cytosol] + phosphate [cytosol]. L-glutamine transport via ABC system (EC 3.6.3.21), encoded by 1157384.3.1607_24.peg.
- L-glutamate [extracellular space] + H+ [extracellular space] ⇌ L-glutamate [cytosol] + H+ [cytosol]. L-glutamate transport via proton symport, reversible, encoded by SOA_RS06650.
- ATP [cytosol] + Glycyl-L-asparagine [extracellular space] + H2O [cytosol] → ADP [cytosol] + Glycyl-L-asparagine [cytosol] + H+ [cytosol] + phosphate [cytosol]. Glycyl-L-asparagine transport via ABC system, encoded by (SOA_RS19790 or SOA_RS09205) or (SOA_RS09195 or SOA_RS19780) or (SOA_RS19795 or SOA_RS09200) or (SOA_RS13515 or SOA_RS04540 or SOA_RS17525 or SOA_RS05595 or SOA_RS10010 or SOA_RS12205 or SOA_RS19660 or SOA_RS20685 or SOA_RS08725 or SOA_RS19775 or SOA_RS19470 or SOA_RS09180).
- ATP [cytosol] + Glycyl-L-aspartate [extracellular space] + H2O [cytosol] → ADP [cytosol] + Glycyl-L-aspartate [cytosol] + H+ [cytosol] + phosphate [cytosol]. Glycyl-L-aspartate transport via ABC system, encoded by (SOA_RS09205 or SOA_RS19790) or (SOA_RS19780 or SOA_RS09195) or (SOA_RS09200 or SOA_RS19795) or (SOA_RS04540 or SOA_RS13515 or SOA_RS17525 or SOA_RS05595 or SOA_RS12205 or SOA_RS10010 or SOA_RS19660 or SOA_RS08725 or SOA_RS20685 or SOA_RS19775 or SOA_RS19470 or SOA_RS09180).
- ATP [cytosol] + glycine betaine [extracellular space] + H2O [cytosol] → ADP [cytosol] + glycine betaine [cytosol] + H+ [cytosol] + phosphate [cytosol]. Glycine betaine transport via ABC system, encoded by (SOA_RS17140 and SOA_RS17135 and SOA_RS17140) or SOA_RS08095 or SOA_RS08100 or SOA_RS17135.
- ATP [cytosol] + Gly-Cys [extracellular space] + H2O [cytosol] → ADP [cytosol] + Gly-Cys [cytosol] + H+ [cytosol] + phosphate [cytosol]. Gly-Cys ABC transporter, encoded by (SOA_RS19790 or SOA_RS09205) or (SOA_RS09195 or SOA_RS19780) or (SOA_RS19795 or SOA_RS09200) or (SOA_RS20685 or SOA_RS08725 or SOA_RS19660 or SOA_RS19470 or SOA_RS09180 or SOA_RS19775 or SOA_RS04540 or SOA_RS13515 or SOA_RS17525 or SOA_RS12205 or SOA_RS10010 or SOA_RS05595).
- Glycerol [cytosol] ⇌ Glycerol [extracellular space]. Glycerol Transport via Channel, encoded by SOA_RS14145 or SOA_RS13680.
- ATP [cytosol] + Glycyl-L-glutamine [extracellular space] + H2O [cytosol] → ADP [cytosol] + Glycyl-L-glutamine [cytosol] + H+ [cytosol] + phosphate [cytosol]. Glycyl-L-glutamine transport via ABC system, encoded by (SOA_RS09205 or SOA_RS19790) or (SOA_RS09195 or SOA_RS19780) or (SOA_RS09200 or SOA_RS19795) or (SOA_RS08725 or SOA_RS20685 or SOA_RS19660 or SOA_RS09180 or SOA_RS19470 or SOA_RS19775 or SOA_RS13515 or SOA_RS04540 or SOA_RS17525 or SOA_RS10010 or SOA_RS12205 or SOA_RS05595).
- ATP [cytosol] + Glycyl-L-glutamate [extracellular space] + H2O [cytosol] → ADP [cytosol] + Glycyl-L-glutamate [cytosol] + H+ [cytosol] + phosphate [cytosol]. Glycyl-L-glutamate transport via ABC system, encoded by (SOA_RS19790 or SOA_RS09205) or (SOA_RS09195 or SOA_RS19780) or (SOA_RS19795 or SOA_RS09200) or (SOA_RS13515 or SOA_RS04540 or SOA_RS17525 or SOA_RS05595 or SOA_RS10010 or SOA_RS12205 or SOA_RS19660 or SOA_RS20685 or SOA_RS08725 or SOA_RS19775 or SOA_RS19470 or SOA_RS09180).
- Glycylleucine [extracellular space] + H+ [extracellular space] → Glycylleucine [cytosol] + H+ [cytosol]. Transport of Glycylleucine by the Apical Pept1 Amino Acid Transporters, encoded by (SOA_RS09205 or SOA_RS19790) or (SOA_RS09195 or SOA_RS19780) or (SOA_RS19795 or SOA_RS09200) or (SOA_RS19775 or SOA_RS09180 or SOA_RS19470 or SOA_RS19660 or SOA_RS08725 or SOA_RS20685 or SOA_RS05595 or SOA_RS10010 or SOA_RS12205 or SOA_RS04540 or SOA_RS13515 or SOA_RS17525).
- ATP [cytosol] + Glycyl-L-methionine [extracellular space] + H2O [cytosol] → ADP [cytosol] + Glycyl-L-methionine [cytosol] + H+ [cytosol] + phosphate [cytosol]. Glycyl-L-methionine transport via ABC system, encoded by (SOA_RS19790 or SOA_RS09205) or (SOA_RS19780 or SOA_RS09195) or (SOA_RS19795 or SOA_RS09200) or (SOA_RS04540 or SOA_RS13515 or SOA_RS17525 or SOA_RS12205 or SOA_RS10010 or SOA_RS05595 or SOA_RS20685 or SOA_RS08725 or SOA_RS19660 or SOA_RS09180 or SOA_RS19470 or SOA_RS19775).

Subsystem: Transport, extracellular